Monobactam biosynthesis - Geobacter sulfurreducens KN400
KEGG pathway gsk00261
Organism: Geobacter sulfurreducens KN400 (Prokaryotes > Bacteria > Thermodesulfobacteriota > Geobacter)
Genes are placed on KEGG's reference pathway by orthology. The organism may not use every step.
Class: Metabolism > Biosynthesis of other secondary metabolites

Monobactams are beta-lactam antibiotics containing a monocyclic beta-lactam nucleus, which is structurally different from penicillin and cephalosporin core structures with another fused ring. This diagram shows biosynthesis of nocardicin A, a naturally occurring monobactam, via the pentapeptide formed by condensation of L-4-hydroxyphenylglycine (L-pHPG), L-arginine and L-serine. Other naturally occurring monobactams are also shown but the biosynthetic pathway is not yet fully characterized. Sulfazecin and other 3-aminomonobactamic acid derivatives are derived from serine or threonine, and tabtoxinine-beta-lactam is a phytotoxin. Aztreonam, a synthetic monobactam originally isolated as SQ 26,180 from Chromobacterium violaceum, is the first clinically used monobactam.

Reactions:
* L-Aspartate => 4-Phospho-L-aspartate. ATP + L-Aspartate <=> ADP + 4-Phospho-L-aspartate (R00480, EC 2.7.2.4). Catalysed by aspartate kinase: KN400_1822.
* Sulfate => Adenylyl sulfate. ATP + Sulfate <=> Diphosphate + Adenylyl sulfate (R00529, EC 2.7.7.4). Catalysed by sulfate adenylyltransferase subunit 1: cysN (KN400_1737); sulfate adenylyltransferase subunit 2: cysD (KN400_1736).
* Pyruvate + L-Aspartate 4-semialdehyde => (2S,4S)-4-Hydroxy-2,3,4,5-tetrahydrodipicolinate. L-Aspartate 4-semialdehyde + Pyruvate <=> (2S,4S)-4-Hydroxy-2,3,4,5-tetrahydrodipicolinate + H2O (R10147, EC 4.3.3.7). Catalysed by 4-hydroxy-tetrahydrodipicolinate synthase: dapA (KN400_0135).
* (2S,4S)-4-Hydroxy-2,3,4,5-tetrahydrodipicolinate => 2,3,4,5-Tetrahydrodipicolinate. 2,3,4,5-Tetrahydrodipicolinate + NAD+ + H2O <=> (2S,4S)-4-Hydroxy-2,3,4,5-tetrahydrodipicolinate + NADH + H+ (R04198, EC 1.17.1.8). Catalysed by 4-hydroxy-tetrahydrodipicolinate reductase: dapB (KN400_0136).
* (2S,4S)-4-Hydroxy-2,3,4,5-tetrahydrodipicolinate => 2,3,4,5-Tetrahydrodipicolinate. 2,3,4,5-Tetrahydrodipicolinate + NADP+ + H2O <=> (2S,4S)-4-Hydroxy-2,3,4,5-tetrahydrodipicolinate + NADPH + H+ (R04199, EC 1.17.1.8). Catalysed by 4-hydroxy-tetrahydrodipicolinate reductase: dapB.

Other genes on the map:
* asd (KN400_2821): aspartate-4-semialdehyde dehydrogenase [K00133; EC 1.2.1.11]
